A KEGG organism pathway
Organism: Amycolatopsis sp. TNS106 (Prokaryotes > Bacteria > Actinomycetota > Amycolatopsis)
Derived from the reference map by orthology, which does not show that the pathway is active here.
Only part of this genome's gene assignments is listed here.

[Reactions]
- 3-Fluorocatechol => 2-Fluoro-cis,cis-muconate. 3-Fluorocatechol + Oxygen <=> 2-Fluoro-cis,cis-muconate (R08114, EC 1.13.11.1). Catalysed by catechol 1,2-dioxygenase: catA (CVV72_01550).
- 4-Fluorocatechol => 3-Fluoro-cis,cis-muconate. 4-Fluorocatechol + Oxygen <=> 3-Fluoro-cis,cis-muconate (R08115, EC 1.13.11.1). Catalysed by catechol 1,2-dioxygenase: catA.

The pathway described above: Fluorobenzoate degradation - Amycolatopsis sp. TNS106
KEGG pathway amys00364
Class: Metabolism > Xenobiotics biodegradation and metabolism
